A KEGG organism pathway
Organism: Pseudonocardia sp. EC080625-04 (Prokaryotes > Bacteria > Actinomycetota > Pseudonocardia)
Derived from the reference map by orthology, which does not show that the pathway is active here.

Genes:
* FRP1_09025: preprotein translocase subunit SecD [K03072]
* FRP1_14740: preprotein translocase subunit SecD [K12257]
* FRP1_09030: preprotein translocase subunit SecF [K03074]
* FRP1_01565: preprotein translocase subunit SecE [K03073]
* FRP1_09400: preprotein translocase subunit SecG [K03075]
* FRP1_01860: preprotein translocase subunit SecY [K03076]
* FRP1_09020: hypothetical protein [K03210]
* FRP1_13150: preprotein translocase subunit YidC [K03217]
* FRP1_26385: preprotein translocase subunit YidC [K03217]
* FRP1_02820: preprotein translocase subunit SecA [K03070; EC 7.4.2.8]
* FRP1_18825: cell division protein FtsY [K03110]
* FRP1_18795: signal recognition particle [K03106; EC 3.6.5.4]
* FRP1_16315: preprotein translocase subunit TatA [K03116]
* FRP1_12070: preprotein translocase subunit TatA [K03116]
* FRP1_21870: preprotein translocase subunit TatB [K03117]
* FRP1_12065: preprotein translocase subunit TatC [K03118]
* FRP1_17835: hypothetical protein [K03205; EC 7.4.2.8]
* FRP1_16600: hypothetical protein [K03205; EC 7.4.2.8]

The pathway described above: Bacterial secretion system - Pseudonocardia sp. EC080625-04
KEGG pathway psee03070
Class: Environmental Information Processing > Membrane transport

Gram-negative bacteria secrete a wide range of proteins whose functions include biogenesis of organelles, such as pilli and flagella, nutrient acquisition, virulence, and efflux of drugs and other toxins. Six distinct secretion systems have been shown to mediate protein export through the inner and outer membranes of Gram-negative bacteria. These pathways are highly conserved throughout the Gram-negative bacterial species. In Gram-positive bacteria, secreted proteins are commonly translocated across the single membrane by the Sec pathway or the two-arginine (Tat) pathway.
